Generated by homology with MetaCyc database (JunGeng/Microbiota-D3): L-tryptophan biosynthesis
Organism: an organism or community that the file does not name
6 reactions and 8 genes.

reaction | equation | compartment | EC | gene rule | PMID
ANTHRANSYN-RXN: anthranilate synthase | chorismate + L-glutamine <=> anthranilate + L-glutamate + H+ + pyruvate | system | 4.1.3.27 | WP_004845422.1 or WP_004845423.1 or WP_004845424.1 | -
PRTRANS-RXN: anthranilate phosphoribosyl transferase;anthranilate phosphoribosyltransferase | N-(5-phosphoribosyl)-anthranilate + diphosphate <=> anthranilate + 5-phospho-alpha-D-ribose 1-diphosphate | system | 2.4.2.18 | WP_004845423.1 or WP_004845424.1 | -
PRAISOM-RXN: phosphoribosylanthranilate isomerase | N-(5-phosphoribosyl)-anthranilate => 1-(o-carboxyphenylamino)-1'-deoxyribulose 5'-phosphate | system | 5.3.1.24 | WP_004845426.1 | -
IGPSYN-RXN: indole-3-glycerol phosphate synthase | 1-(o-carboxyphenylamino)-1'-deoxyribulose 5'-phosphate + H+ => CO2 + (1S,2R)-1-C-(indol-3-yl)glycerol 3-phosphate + H2O | system | 4.1.1.48 | WP_004845425.1 | -
RXN0-2381: Indole-3-glycerol phosphate lyase;;indoleglycerol phosphate aldolase;indole-3-glycerol phosphate lyase | (1S,2R)-1-C-(indol-3-yl)glycerol 3-phosphate <=> D-glyceraldehyde 3-phosphate + indole | system | 4.1.2.8 | WP_004845428.1 | -
RXN0-2382: tryptophan synthase;tryptophan synthase beta subunit dimer | indole + L-serine => L-tryptophan + H2O | system | 4.2.1.122 | WP_004845427.1 or WP_004846379.1 | -

Genes: WP_004845425.1, WP_004845427.1, WP_004846379.1, WP_004845428.1, WP_004845422.1, WP_004845423.1, WP_004845424.1, WP_004845426.1